Glyoxylate and dicarboxylate metabolism in Clostridioides difficile R20291
Subsystem of Clostridium difficile R20291 (csbl/Jenior_CdifficileGENRE_2021), a genome-scale metabolic model of Clostridioides difficile R20291. It holds 9 reactions and 6 genes.
The model file names no subsystems; reactions are grouped by the subsystem or pathway that their identifiers have in BiGG, VMH, KEGG or MetaCyc, so a group may be only a fragment of its pathway.

1. (3R)-3-Hydroxybutanoyl-CoA hydro-lyase, EC 4.2.1.55
   (R)-3-Hydroxybutanoyl-CoA <-> H2O + Crotonyl-CoA  (cytosol)
   Genes: 645463.3.peg.979 or 645463.3.peg.789

2. (R)-Glycerate:NAD+ oxidoreductase, EC 1.1.1.60
   NAD + Glycerate <-> NADH + H+ + Tartronate semialdehyde  (cytosol)
   Genes: 645463.3.peg.2859 or 645463.3.peg.2859

3. (R)-Glycerate:NADP+ oxidoreductase, EC 1.1.1.60
   NADP + Glycerate <-> NADPH + H+ + Tartronate semialdehyde  (cytosol)
   Genes: 645463.3.peg.2859 or 645463.3.peg.2859

4. Oxalate:CoA ligase (AMP-forming), EC 6.2.1.8
   ATP + CoA + Oxalate -> PPi + AMP + Oxalyl-CoA  (cytosol)
   Genes: 645463.3.peg.3452

5. glycine synthase, EC 1.4.4.2, 1.8.1.4, 2.1.2.10
   NAD + Glycine + Tetrahydrofolate <-> NADH + CO2 + NH3 + 5-10-Methylenetetrahydrofolate  (cytosol)
   Genes: 645463.3.peg.233

6. 4-hydroxy-2-oxoglutarate glyoxylate-lyase (pyruvate-forming), EC 4.1.3.16, 4.1.3.42
   4-Hydroxy-2-oxoglutarate <-> Pyruvate + Glyoxalate  (cytosol)

7. glyoxylate carboxy-lyase (dimerizing; tartronate-semialdehyde-forming), EC 4.1.1.47
   2 Glyoxalate + H+ -> CO2 + Tartronate semialdehyde  (cytosol)

8. 2-Phosphoglycolate phosphohydrolase, EC 3.1.3.18
   H2O + 2-Phosphoglycolate -> Phosphate + Glycolate  (cytosol)
   Genes: 645463.3.peg.3650

9. hydroxypyruvate carboxy-lyase (glycolaldehyde-forming), EC 4.1.1.40
   H+ + Hydroxypyruvate <-> CO2 + Glycolaldehyde  (cytosol)